# Cardiolipin Biosynthesis CL(16:0/16:1(9Z)/16:0/16:1(9Z)) (SMP0671143)

Organism: Escherichia coli (strain ATCC 55124 / KO11)
Category: Metabolite Pathway / Metabolic
Propagated by homology from SMP0641427

## Description
Phospholipids are membrane components in E. coli. The major phospholipids of E. coli are phosphatidylethanolamine, phosphatidylglycerol, and cardiolipin. All phospholipids contain sn-glycerol-3-phosphate esterified with fatty acids at the sn-1 and sn-2 positions. The reaction starts from a glycerone phosphate (dihydroxyacetone phosphate) produced in glycolysis. The glycerone phosphate is transformed into an sn-glycerol 3-phosphate (glycerol 3 phosphate) by NADPH-driven glycerol-3-phosphate dehydrogenase. sn-Glycerol 3-phosphate is transformed to a 1-acyl-sn-glycerol 3-phosphate (lysophosphatidic acid). This can be achieved by an sn-glycerol-3-phosphate acyltransferase that interacts either with a long-chain acyl-CoA or with an acyl-[acp]. The 1-acyl-sn-glycerol 3-phosphate is transformed into a 1,2-diacyl-sn-glycerol 3-phosphate (phosphatidic acid) through a 1-acylglycerol-3-phosphate O-acyltransferase. This compound is then converted into a CPD-diacylglycerol through a CTP phosphatidate cytididyltransferase. CPD-diacylglycerol can be transformed either into an L-1-phosphatidylserine or an L-1-phosphatidylglycerol-phosphate through a phosphatidylserine synthase or a phosphatidylglycerophosphate synthase, respectively. The L-1-phosphatidylserine transforms into L-1-phosphatidylethanolamine through a phosphatidylserine decarboxylase. On the other hand, L-1-phosphatidylglycerol-phosphate gets transformed into an L-1-phosphatidyl-glycerol through a phosphatidylglycerophosphatase. These 2 products combine to produce a cardiolipin and an ethanolamine. The L-1 phosphatidyl-glycerol can also interact with cardiolipin synthase resulting in a glycerol and a cardiolipin.